A KEGG organism pathway
Organism: Cedecea lapagei (Prokaryotes > Bacteria > Enterobacteria > Cedecea) (part 5 of 9)
Derived from the reference map by orthology, which does not show that the pathway is active here.

## Reaction sequence 64
Step 4: (S)-1-Pyrroline-5-carboxylate <=> L-Proline. L-Proline + NADP+ <=> (S)-1-Pyrroline-5-carboxylate + NADPH + H+ (R01251, EC 1.5.1.2). Catalysed by pyrroline-5-carboxylate reductase: proC (NCTC11466_03571).

## Reaction sequence 65
Step 1: Choline <=> Betaine aldehyde. Choline + Acceptor <=> Betaine aldehyde + Reduced acceptor (R01025, EC 1.1.99.1). Catalysed by choline dehydrogenase: betA (NCTC11466_02246).
Step 2: Betaine aldehyde <=> Betaine. Betaine aldehyde + NAD+ + H2O <=> Betaine + NADH + 2 H+ (R02565, EC 1.2.1.8). Catalysed by betaine-aldehyde dehydrogenase: prr_1 (NCTC11466_01223), betB_1 (NCTC11466_02244). Alternatively: Betaine aldehyde + NADP+ + H2O <=> Betaine + NADPH + 2 H+ (R02566, EC 1.2.1.8). Catalysed by betaine-aldehyde dehydrogenase: prr_1, betB_1.

## Reaction sequence 66
Step 1: Phosphatidate <=> CDP-diacylglycerol. CTP + Phosphatidate <=> Diphosphate + CDP-diacylglycerol (R01799, EC 2.7.7.41). Catalysed by phosphatidate cytidylyltransferase: cdsA (NCTC11466_03752).
Step 2: CDP-diacylglycerol <=> Phosphatidylserine. CDP-diacylglycerol + L-Serine <=> CMP + Phosphatidylserine (R01800, EC 2.7.8.8). Catalysed by CDP-diacylglycerol---serine O-phosphatidyltransferase: pssA (NCTC11466_00892).
Step 3: Phosphatidylserine <=> Phosphatidylethanolamine. Phosphatidylserine <=> Phosphatidylethanolamine + CO2 (R02055, EC 4.1.1.65). Catalysed by phosphatidylserine decarboxylase: psd (NCTC11466_04105).

## Reaction sequence 67
Step 1: Carbamoyl phosphate + L-Ornithine <=> L-Citrulline. Carbamoyl phosphate + L-Ornithine <=> Orthophosphate + L-Citrulline (R01398, EC 2.1.3.3). Catalysed by ornithine carbamoyltransferase: argF_1 (NCTC11466_00402), argF_2 (NCTC11466_00405).
Step 2: L-Citrulline + L-Aspartate <=> N-(L-Arginino)succinate. ATP + L-Citrulline + L-Aspartate <=> AMP + Diphosphate + N-(L-Arginino)succinate (R01954, EC 6.3.4.5). Catalysed by argininosuccinate synthase: argG (NCTC11466_04477).
Step 3: N-(L-Arginino)succinate <=> L-Arginine + Fumarate. N-(L-Arginino)succinate <=> Fumarate + L-Arginine (R01086, EC 4.3.2.1). Catalysed by argininosuccinate lyase: argH (NCTC11466_04476).

## Reaction sequence 68
Step 1: UDP-N-acetyl-alpha-D-glucosamine <=> UDP-2-acetamido-4-dehydro-2,6-dideoxyglucose. UDP-N-acetyl-alpha-D-glucosamine <=> UDP-2-acetamido-4-dehydro-2,6-dideoxyglucose + H2O (R10266, EC 4.2.1.135). Catalysed by UDP-N-acetylglucosamine 4,6-dehydratase: capD (NCTC11466_01482).
Step 2: UDP-2-acetamido-4-dehydro-2,6-dideoxyglucose <=> UDP-2-acetamido-2,6-dideoxy-alpha-D-glucose. UDP-2-acetamido-4-dehydro-2,6-dideoxyglucose + NADPH + H+ <=> UDP-2-acetamido-2,6-dideoxy-alpha-D-glucose + NADP+ (R12556, EC 1.1.1.426). Catalysed by UDP-N-acetyl-alpha-D-quinovosamine dehydrogenase: NCTC11466_01480. Alternatively: UDP-2-acetamido-4-dehydro-2,6-dideoxyglucose + NADH + H+ <=> UDP-2-acetamido-2,6-dideoxy-alpha-D-glucose + NAD+ (R12760, EC 1.1.1.426). Catalysed by UDP-N-acetyl-alpha-D-quinovosamine dehydrogenase: NCTC11466_01480.

## Reaction sequence 69
Step 1: D-Fructose 6-phosphate <=> D-Mannose 6-phosphate. D-Mannose 6-phosphate <=> D-Fructose 6-phosphate (R00772, EC 5.3.1.8). Catalysed by mannose-6-phosphate isomerase: manA (NCTC11466_02539).
Step 2: D-Mannose 6-phosphate <=> D-Mannose 1-phosphate (R01818, EC 5.4.2.8). Catalysed by phosphomannomutase: algC (NCTC11466_01503).
Step 3: D-Mannose 1-phosphate <=> GDP-mannose. GTP + D-Mannose 1-phosphate <=> Diphosphate + GDP-mannose (R00885, EC 2.7.7.13). Catalysed by mannose-1-phosphate guanylyltransferase: manC1 (NCTC11466_01502).

## Reaction sequence 70
Step 1: L-Serine <=> O-Acetyl-L-serine. L-Serine + Acetyl-CoA <=> O-Acetyl-L-serine + CoA (R00586, EC 2.3.1.30). Catalysed by serine O-acetyltransferase: cysE_3 (NCTC11466_04515).
Step 2: O-Acetyl-L-serine + Hydrogen sulfide <=> L-Cysteine. O-Acetyl-L-serine + Hydrogen sulfide <=> L-Cysteine + Acetate (R00897, EC 2.5.1.47). Catalysed by cysteine synthase: cysK_1 (NCTC11466_01177), cysK_2 (NCTC11466_03422).

## Reaction sequence 71 (genes listed for only part of it)
Step 1: Dimethylallyl diphosphate + Isopentenyl diphosphate <=> Geranyl diphosphate. Dimethylallyl diphosphate + Isopentenyl diphosphate <=> Diphosphate + Geranyl diphosphate (R01658, EC 2.5.1.1). Catalysed by farnesyl diphosphate synthase: ispA (NCTC11466_03454).
Step 2: Geranyl diphosphate + Isopentenyl diphosphate <=> trans,trans-Farnesyl diphosphate. Geranyl diphosphate + Isopentenyl diphosphate <=> Diphosphate + trans,trans-Farnesyl diphosphate (R02003, EC 2.5.1.10). Catalysed by farnesyl diphosphate synthase: ispA.
Step 3: trans,trans-Farnesyl diphosphate + Isopentenyl diphosphate <=> Geranylgeranyl diphosphate. Reaction R02061. No gene is listed for this step.

## Reaction sequence 72
Step 1: L-Glutamate <=> gamma-L-Glutamyl-L-cysteine. ATP + L-Glutamate + L-Cysteine <=> ADP + Orthophosphate + gamma-L-Glutamyl-L-cysteine (R00894, EC 6.3.2.2). Catalysed by glutamate---cysteine ligase: gshA (NCTC11466_00807).
Step 2: gamma-L-Glutamyl-L-cysteine <=> Glutathione. ATP + gamma-L-Glutamyl-L-cysteine + Glycine <=> ADP + Orthophosphate + Glutathione (R00497, EC 6.3.2.3). Catalysed by glutathione synthase: gshB (NCTC11466_00592).

## Reaction sequence 73
Step 1: Acetyl-CoA <=> Acetyl phosphate. Acetyl-CoA + Orthophosphate <=> CoA + Acetyl phosphate (R00230, EC 2.3.1.8). Catalysed by phosphate acetyltransferase: pta (NCTC11466_01296).
Step 2: Acetyl phosphate <=> Acetate. ATP + Acetate <=> ADP + Acetyl phosphate (R00315, EC 2.7.2.1). Catalysed by acetate kinase: ackA (NCTC11466_01297).

## Reaction sequence 74
Step 1: Starch <=> D-Glucose 1-phosphate. Starch + Orthophosphate <=> Amylose + D-Glucose 1-phosphate (R02111, EC 2.4.1.1). Catalysed by glycogen phosphorylase: malP_2 (NCTC11466_00142), malP_3 (NCTC11466_00148); 4-alpha-glucanotransferase: malQ (NCTC11466_00149); glycogen debranching enzyme: glgX (NCTC11466_00138).
Step 2: D-Glucose 1-phosphate <=> D-Glucose 6-phosphate (R08639, EC 5.4.2.2). Catalysed by phosphoglucomutase: pgm (NCTC11466_03267).

## Reaction sequence 75
Step 1: L-Proline <=> (S)-1-Pyrroline-5-carboxylate. L-Proline + Quinone <=> (S)-1-Pyrroline-5-carboxylate + Hydroquinone (R01253, EC 1.5.5.2). Catalysed by RHH-type transcriptional regulator, proline utilization regulon repressor / proline dehydrogenase / delta 1-pyrroline-5-carboxylate dehydrogenase: putA (NCTC11466_02897).
Step 2: (S)-1-Pyrroline-5-carboxylate <=> L-Glutamate 5-semialdehyde. L-Glutamate 5-semialdehyde <=> (S)-1-Pyrroline-5-carboxylate + H2O (R03314). Non-enzymatic.
Step 3: L-Glutamate 5-semialdehyde <=> L-Glutamate. L-Glutamate 5-semialdehyde + NADP+ + H2O <=> L-Glutamate + NADPH + H+ (R13148, EC 1.2.1.88). Catalysed by RHH-type transcriptional regulator, proline utilization regulon repressor / proline dehydrogenase / delta 1-pyrroline-5-carboxylate dehydrogenase: putA.

## Reaction sequence 76
Step 1: GDP-mannose <=> GDP-4-dehydro-6-deoxy-D-mannose. GDP-mannose <=> GDP-4-dehydro-6-deoxy-D-mannose + H2O (R00888, EC 4.2.1.47). Catalysed by GDPmannose 4,6-dehydratase: gmd (NCTC11466_01498).
Step 2: GDP-4-dehydro-6-deoxy-D-mannose <=> GDP-L-fucose. GDP-L-fucose + NADP+ <=> GDP-4-dehydro-6-deoxy-D-mannose + NADPH + H+ (R05692, EC 1.1.1.271). Catalysed by GDP-L-fucose synthase: fcl (NCTC11466_01499).

## Reaction sequence 77
Step 1: UDP-N-acetyl-alpha-D-glucosamine <=> UDP-N-acetyl-D-mannosamine (R00420, EC 5.1.3.14). Catalysed by UDP-N-acetylglucosamine 2-epimerase (non-hydrolysing): wecB (NCTC11466_04440).
Step 2: UDP-N-acetyl-D-mannosamine <=> UDP-N-acetyl-D-mannosaminouronate. UDP-N-acetyl-D-mannosamine + 2 NAD+ + H2O <=> UDP-N-acetyl-D-mannosaminouronate + 2 NADH + 2 H+ (R03317, EC 1.1.1.336). Catalysed by UDP-N-acetyl-D-mannosaminuronic acid dehydrogenase: ywqF (NCTC11466_04439).

## Reaction sequence 78 (genes listed for only part of it)
Step 1: Acetyl-CoA <=> Pyruvate. Reaction R01196 (porA), as in the alternative to steps 1-3 of reaction sequence 54. Alternatively: Reaction R10866 (porA), as in the alternative to steps 1-3 of reaction sequence 54.
Step 2: Pyruvate <=> Phosphoenolpyruvate. ATP + Pyruvate + H2O <=> AMP + Phosphoenolpyruvate + Orthophosphate (R00199, EC 2.7.9.2). Catalysed by pyruvate, water dikinase: ppsA (NCTC11466_02624).
Step 3: Phosphoenolpyruvate <=> Oxaloacetate. Orthophosphate + Oxaloacetate <=> H2O + Phosphoenolpyruvate + CO2 (R00345, EC 4.1.1.31). Catalysed by phosphoenolpyruvate carboxylase: ppc (NCTC11466_04481).
Step 4: Oxaloacetate <=> (S)-Malate. Reaction R00342 (mdh), as in step 10 of reaction sequence 4.
Step 5: (S)-Malate <=> Fumarate. Reaction R01082 (NCTC11466_02720, fumA_1, fumA_2, fumC), as in step 9 of reaction sequence 4.
Step 6: Fumarate <=> Succinate. Reaction R02164 (sdhA, sdhB, sdhC, sdhD, frdA, frdB, frdC, frdD), as in step 8 of reaction sequence 4. Alternatively: Succinate + NAD+ <=> Fumarate + NADH + H+ (R00402, EC 1.3.1.6). Catalysed by fumarate reductase (NADH): fccA (NCTC11466_03607).
Step 7: Succinate <=> Succinyl-CoA. Reaction R00405 (sucD, sucC), as in step 7 of reaction sequence 4.
Step 8: Succinyl-CoA <=> 2-Oxoglutarate. Reaction R01197. No gene is listed for this step.
Step 9: 2-Oxoglutarate <=> Isocitrate. Reaction R00267 (icd), as in step 3 of reaction sequence 4.
Step 10: Isocitrate <=> cis-Aconitate. Reaction R01900 (acnB, acnA), as in step 2 of reaction sequence 4.
Step 11: cis-Aconitate <=> Citrate. Reaction R01325 (acnB, acnA), as in step 2 of reaction sequence 4.
Step 12: Citrate <=> (3S)-Citryl-CoA. Reaction R01322. No gene is listed for this step.
Step 13: (3S)-Citryl-CoA <=> Oxaloacetate + Acetyl-CoA. Reaction R00354. No gene is listed for this step.

## Reaction sequence 79 (genes listed for only part of it)
Step 1: CO2 + D-Ribulose 1,5-bisphosphate <=> 3-Phospho-D-glycerate. Reaction R00024. No gene is listed for this step.
Step 2: 3-Phospho-D-glycerate <=> 3-Phospho-D-glyceroyl phosphate. Reaction R01512 (pgk), as in step 7 of reaction sequence 12.
Step 3: 3-Phospho-D-glyceroyl phosphate <=> D-Glyceraldehyde 3-phosphate. Reaction R01061 (gap1, gapA), as in step 6 of reaction sequence 12.
Step 4: D-Glyceraldehyde 3-phosphate <=> Glycerone phosphate. Reaction R01015 (tpiA), as in step 5 of reaction sequence 12.
Step 5: D-Glyceraldehyde 3-phosphate + Glycerone phosphate <=> D-Fructose 1,6-bisphosphate. Reaction R01068 (fbaA, fbaB), as in step 4 of reaction sequence 12.
Step 6: D-Fructose 1,6-bisphosphate <=> D-Fructose 6-phosphate. Reaction R00762 (glpX, fbp), as in step 8 of reaction sequence 21.
Step 7: D-Fructose 6-phosphate + D-Glyceraldehyde 3-phosphate <=> D-Erythrose 4-phosphate + D-Xylulose 5-phosphate. Reaction R01067 (tktA_1, tktB, tktA_2, dxs_1), as in step 8 of reaction sequence 6.
Step 8: D-Erythrose 4-phosphate + Glycerone phosphate <=> Sedoheptulose 1,7-bisphosphate. Sedoheptulose 1,7-bisphosphate <=> Glycerone phosphate + D-Erythrose 4-phosphate (R01829, EC 4.1.2.13). Catalysed by fructose-bisphosphate aldolase, class II: fbaA; fructose-bisphosphate aldolase, class I: fbaB.
Step 9: From the product of step 7: D-Erythrose 4-phosphate + D-Fructose 6-phosphate <=> Sedoheptulose 7-phosphate + D-Glyceraldehyde 3-phosphate. Reaction R08575 (talA, talB), as in step 7 of reaction sequence 6.
Step 10: From the product of step 8: Sedoheptulose 1,7-bisphosphate <=> Sedoheptulose 7-phosphate. Reaction R01845. No gene is listed for this step.
Step 11: Sedoheptulose 7-phosphate + D-Glyceraldehyde 3-phosphate <=> D-Ribose 5-phosphate + D-Xylulose 5-phosphate. Reaction R01641 (tktA_1, tktB, tktA_2, dxs_1), as in step 6 of reaction sequence 6.
Step 12: D-Ribose 5-phosphate <=> D-Ribulose 5-phosphate. Reaction R01056 (rpiA, rpiB_1, rpiB_2), as in step 5 of reaction sequence 6.
Step 13: From the product of step 11: D-Xylulose 5-phosphate <=> D-Ribulose 5-phosphate. Reaction R01529 (rpe), as in step 4 of reaction sequence 6.
Step 14: D-Ribulose 5-phosphate <=> D-Ribulose 1,5-bisphosphate. ATP + D-Ribulose 5-phosphate <=> ADP + D-Ribulose 1,5-bisphosphate (R01523, EC 2.7.1.19). Catalysed by phosphoribulokinase: cfxP (NCTC11466_00203).

## Reaction sequence 80 (genes listed for only part of it)
Step 1: D-Glyceraldehyde 3-phosphate + Pyruvate <=> 1-Deoxy-D-xylulose 5-phosphate. Pyruvate + D-Glyceraldehyde 3-phosphate <=> 1-Deoxy-D-xylulose 5-phosphate + CO2 (R05636, EC 2.2.1.7). Catalysed by 1-deoxy-D-xylulose-5-phosphate synthase: dxs_2 (NCTC11466_03455).
Step 2: 1-Deoxy-D-xylulose 5-phosphate <=> 2-C-Methyl-D-erythritol 4-phosphate. 2-C-Methyl-D-erythritol 4-phosphate + NADP+ <=> 1-Deoxy-D-xylulose 5-phosphate + NADPH + H+ (R05688, EC 1.1.1.267). Catalysed by 1-deoxy-D-xylulose-5-phosphate reductoisomerase: dxr (NCTC11466_03754).
Step 3: 2-C-Methyl-D-erythritol 4-phosphate <=> 4-(Cytidine 5'-diphospho)-2-C-methyl-D-erythritol. 2-C-Methyl-D-erythritol 4-phosphate + CTP <=> 4-(Cytidine 5'-diphospho)-2-C-methyl-D-erythritol + Diphosphate (R05633, EC 2.7.7.60). Catalysed by 2-C-methyl-D-erythritol 4-phosphate cytidylyltransferase: ispD (NCTC11466_00748).
Step 4: 4-(Cytidine 5'-diphospho)-2-C-methyl-D-erythritol <=> 2-Phospho-4-(cytidine 5'-diphospho)-2-C-methyl-D-erythritol. 4-(Cytidine 5'-diphospho)-2-C-methyl-D-erythritol + ATP <=> 2-Phospho-4-(cytidine 5'-diphospho)-2-C-methyl-D-erythritol + ADP (R05634, EC 2.7.1.148). Catalysed by 4-diphosphocytidyl-2-C-methyl-D-erythritol kinase: ispE (NCTC11466_01987).
Step 5: 2-Phospho-4-(cytidine 5'-diphospho)-2-C-methyl-D-erythritol <=> 2-C-Methyl-D-erythritol 2,4-cyclodiphosphate. 2-Phospho-4-(cytidine 5'-diphospho)-2-C-methyl-D-erythritol <=> 2-C-Methyl-D-erythritol 2,4-cyclodiphosphate + CMP (R05637, EC 4.6.1.12). Catalysed by 2-C-methyl-D-erythritol 2,4-cyclodiphosphate synthase: ispF (NCTC11466_00749).
Step 6: 2-C-Methyl-D-erythritol 2,4-cyclodiphosphate <=> 1-Hydroxy-2-methyl-2-butenyl 4-diphosphate. Reaction R08689 or R10859. No gene is listed for this step.
Step 7: 1-Hydroxy-2-methyl-2-butenyl 4-diphosphate <=> Isopentenyl diphosphate. 1-Hydroxy-2-methyl-2-butenyl 4-diphosphate + 2 Reduced ferredoxin + 2 H+ <=> Isopentenyl diphosphate + 2 Oxidized ferredoxin + H2O (R05884, EC 1.17.7.4). Catalysed by 4-hydroxy-3-methylbut-2-en-1-yl diphosphate reductase: ispH (NCTC11466_03888).
Step 8: Isopentenyl diphosphate <=> Dimethylallyl diphosphate (R01123, EC 5.3.3.2). Catalysed by isopentenyl-diphosphate Delta-isomerase: idi (NCTC11466_02928).

## Reaction sequence 81 (genes listed for only part of it)
Step 1: Oxaloacetate + Propanoyl-CoA <=> 2-Methylcitrate. Reaction R00931. No gene is listed for this step.
Step 2: 2-Methylcitrate <=> 2-Methyl-trans-aconitate. Reaction R11263. No gene is listed for this step.
Step 3: 2-Methyl-trans-aconitate <=> (Z)-But-2-ene-1,2,3-tricarboxylate. Reaction R11264. No gene is listed for this step.
Step 4: (Z)-But-2-ene-1,2,3-tricarboxylate <=> (2S,3R)-3-Hydroxybutane-1,2,3-tricarboxylate. (2S,3R)-3-Hydroxybutane-1,2,3-tricarboxylate <=> (Z)-But-2-ene-1,2,3-tricarboxylate + H2O (R04425, EC 4.2.1.99). Catalysed by aconitate hydratase 2 / 2-methylisocitrate dehydratase: acnB; aconitate hydratase A / 2-methylisocitrate dehydratase: acnA.
Step 5: (2S,3R)-3-Hydroxybutane-1,2,3-tricarboxylate <=> Succinate. (2S,3R)-3-Hydroxybutane-1,2,3-tricarboxylate <=> Pyruvate + Succinate (R00409, EC 4.1.3.30). Catalysed by isocitrate/methylisocitrate lyase: aceA.
Step 6: Succinate <=> Fumarate. Reaction R02164 (sdhA, sdhB, sdhC, sdhD, frdA, frdB, frdC, frdD), as in step 8 of reaction sequence 4.
Step 7: Fumarate <=> (S)-Malate. Reaction R01082 (NCTC11466_02720, fumA_1, fumA_2, fumC), as in step 9 of reaction sequence 4.
Step 8: (S)-Malate <=> Oxaloacetate. Reaction R00342 (mdh), as in step 10 of reaction sequence 4. Alternatively: Reaction R00361 (mqo), as in step 10 of reaction sequence 4.

## Reaction sequence 82 (genes listed for only part of it)
Step 1: D-Glucuronate <=> D-Fructuronate (R01482, EC 5.3.1.12). Catalysed by glucuronate isomerase: uxaC (NCTC11466_04038).
Step 2: D-Fructuronate <=> D-Mannonate. Reaction R02454. No gene is listed for this step.
Step 3: D-Mannonate <=> 2-Dehydro-3-deoxy-D-gluconate. D-Mannonate <=> 2-Dehydro-3-deoxy-D-gluconate + H2O (R05606, EC 4.2.1.8). Catalysed by mannonate dehydratase: uxuA (NCTC11466_04000); mannonate dehydratase: rspA_1 (NCTC11466_01043), rspA_2 (NCTC11466_02374).
Step 4: 2-Dehydro-3-deoxy-D-gluconate <=> 2-Dehydro-3-deoxy-6-phospho-D-gluconate. ATP + 2-Dehydro-3-deoxy-D-gluconate <=> ADP + 2-Dehydro-3-deoxy-6-phospho-D-gluconate (R01541, EC 2.7.1.45). Catalysed by 2-dehydro-3-deoxygluconokinase: ydjH_3 (NCTC11466_04688), ydjH_4 (NCTC11466_04724).
Step 5: 2-Dehydro-3-deoxy-6-phospho-D-gluconate <=> Pyruvate + D-Glyceraldehyde 3-phosphate. Reaction R05605 (eda), as in step 4 of reaction sequence 47.

## Reaction sequence 83 (genes listed for only part of it)
Step 1: D-Galacturonate <=> D-Tagaturonate (R01983, EC 5.3.1.12). Catalysed by glucuronate isomerase: uxaC.
Step 2: D-Tagaturonate <=> D-Altronate. Reaction R02555. No gene is listed for this step.
Step 3: D-Altronate <=> 2-Dehydro-3-deoxy-D-gluconate. D-Altronate <=> 2-Dehydro-3-deoxy-D-gluconate + H2O (R01540, EC 4.2.1.7). Catalysed by altronate hydrolase: garD_1 (NCTC11466_04037).
Step 4: 2-Dehydro-3-deoxy-D-gluconate <=> 2-Dehydro-3-deoxy-6-phospho-D-gluconate. Reaction R01541 (ydjH_3, ydjH_4), as in step 4 of reaction sequence 82.
Step 5: 2-Dehydro-3-deoxy-6-phospho-D-gluconate <=> Pyruvate + D-Glyceraldehyde 3-phosphate. Reaction R05605 (eda), as in step 4 of reaction sequence 47.

## Reaction sequence 84 (genes listed for only part of it)
Step 1: L-Methionine <=> S-Adenosyl-L-methionine. Reaction R00177 (metK), as in step 1 of reaction sequence 8.
Step 2: S-Adenosyl-L-methionine <=> S-Adenosyl-L-homocysteine. Reaction R10404. No gene is listed for this step.
Step 3: S-Adenosyl-L-homocysteine <=> S-Ribosyl-L-homocysteine. S-Adenosyl-L-homocysteine + H2O <=> S-Ribosyl-L-homocysteine + Adenine (R00194, EC 3.2.2.9). Catalysed by adenosylhomocysteine nucleosidase: mtnN.
Step 4: S-Ribosyl-L-homocysteine <=> L-Homocysteine. S-Ribosyl-L-homocysteine <=> (S)-4,5-Dihydroxypentane-2,3-dione + L-Homocysteine (R01291, EC 4.4.1.21). Catalysed by S-ribosylhomocysteine lyase: luxS (NCTC11466_00809).
Step 5: L-Homocysteine <=> L-Cystathionine. Reaction R10305. No gene is listed for this step.
Step 6: L-Cystathionine <=> L-Cysteine. L-Cystathionine + H2O <=> L-Cysteine + Ammonia + 2-Oxobutanoate (R01001, EC 4.4.1.1). Catalysed by cystathionine gamma-lyase: metC_2 (NCTC11466_02216).

## Reaction sequence 85 (genes listed for only part of it)
Step 1: GTP <=> (8S)-3',8-Cyclo-7,8-dihydroguanosine 5'-triphosphate. Reaction R09394. No gene is listed for this step.
Step 2: (8S)-3',8-Cyclo-7,8-dihydroguanosine 5'-triphosphate <=> Precursor Z. (8S)-3',8-Cyclo-7,8-dihydroguanosine 5'-triphosphate + H2O <=> Precursor Z + Diphosphate (R11372, EC 4.6.1.17). Catalysed by cyclic pyranopterin monophosphate synthase: moaC (NCTC11466_03191).
Step 3: Precursor Z <=> Molybdopterin. Precursor Z + 2 Thiocarboxy-[sulfur-carrier protein] <=> Molybdopterin + 2 Sulfur-carrier protein (R09395, EC 2.8.1.12). Catalysed by molybdopterin synthase catalytic subunit: moaE (NCTC11466_03189).
Step 4: Molybdopterin <=> Adenylated molybdopterin. ATP + Molybdopterin <=> Diphosphate + Adenylated molybdopterin (R09726, EC 2.7.7.75). Catalysed by molybdopterin adenylyltransferase: moaB (NCTC11466_03192); molybdopterin adenylyltransferase: mog (NCTC11466_03900).
Step 5: Adenylated molybdopterin <=> Molybdoenzyme molybdenum cofactor. Adenylated molybdopterin + Molybdate <=> Molybdoenzyme molybdenum cofactor + AMP + H2O (R09735, EC 2.10.1.1). Catalysed by molybdopterin molybdotransferase: moeA (NCTC11466_01426).

## Reaction sequence 86 (genes listed for only part of it)
Step 1: L-Lysine <=> Cadaverine. L-Lysine <=> Cadaverine + CO2 (R00462, EC 4.1.1.18). Catalysed by lysine decarboxylase: ldcC (NCTC11466_03741).
Step 2: Cadaverine <=> 5-Aminopentanal. Cadaverine + 2-Oxoglutarate <=> 5-Aminopentanal + L-Glutamate (R12214, EC 2.6.1.82). Catalysed by putrescine aminotransferase: patA (NCTC11466_04014).
Step 3: 5-Aminopentanal <=> 5-Aminopentanoate. 5-Aminopentanal + NAD+ + H2O <=> 5-Aminopentanoate + NADH + H+ (R12215, EC 1.2.1.19). Catalysed by aminobutyraldehyde dehydrogenase: prr_2 (NCTC11466_02200).
Step 4: 5-Aminopentanoate <=> 5-Oxopentanoate. Reaction R02274. No gene is listed for this step.
Step 5: 5-Oxopentanoate <=> Glutarate. 5-Oxopentanoate + NAD+ + H2O <=> Glutarate + NADH + H+ (R02401, EC 1.2.1.20). Catalysed by succinate-semialdehyde dehydrogenase / glutarate-semialdehyde dehydrogenase: gabD (NCTC11466_00305).
Step 6: Glutarate + 2-Oxoglutarate <=> (S)-2-Hydroxyglutarate + Succinate. Reaction R12216. No gene is listed for this step.
Step 7: (S)-2-Hydroxyglutarate <=> 2-Oxoglutarate. Reaction R12217. No gene is listed for this step.

## Reaction sequence 87 (genes listed for only part of it)
Step 1: AMP <=> IMP. Reaction R00181. No gene is listed for this step.
Step 2: IMP <=> Inosine. IMP + H2O <=> Inosine + Orthophosphate (R01126, EC 3.1.3.5, 3.1.3.-). Catalysed by 5'-nucleotidase: nagD (NCTC11466_03281); 5'/3'-nucleotidase: surE_1 (NCTC11466_00751), surE_2 (NCTC11466_03178); 5'-nucleotidase / UDP-sugar diphosphatase: ushA (NCTC11466_01090); GMP/IMP 5'-nucleotidase: NCTC11466_00165.
Step 3: From the substrate of step 1: AMP <=> Adenosine. AMP + H2O <=> Adenosine + Orthophosphate (R00183, EC 3.1.3.5). Catalysed by 5'-nucleotidase: nagD; 5'/3'-nucleotidase: surE_1, surE_2; 5'-nucleotidase / UDP-sugar diphosphatase: ushA.
Step 4: Adenosine <=> Inosine. Adenosine + H2O <=> Inosine + Ammonia (R01560, EC 3.5.4.4). Catalysed by adenosine deaminase: NCTC11466_02547; purine-nucleoside/S-methyl-5'-thioadenosine phosphorylase / adenosine deaminase: yfiH.
Step 5: Inosine <=> Hypoxanthine. Inosine + Orthophosphate <=> Hypoxanthine + alpha-D-Ribose 1-phosphate (R01863, EC 2.4.2.1). Catalysed by purine-nucleoside phosphorylase: deoD_1 (NCTC11466_01556), deoD_2 (NCTC11466_03929); purine-nucleoside/S-methyl-5'-thioadenosine phosphorylase / adenosine deaminase: yfiH; purine/pyrimidine-nucleoside phosphorylase: NCTC11466_03565.
Step 6: Hypoxanthine <=> Xanthine. Reaction R01768 or R01769. No gene is listed for this step.
Step 7: Xanthine <=> Urate. Reaction R02103 or R02107. No gene is listed for this step.

## Reaction sequence 88 (genes listed for only part of it)
Step 1: L-Glutamate <=> 4-Aminobutanoate. Reaction R00261. No gene is listed for this step.
Step 2: 4-Aminobutanoate <=> Succinate semialdehyde. 4-Aminobutanoate + 2-Oxoglutarate <=> Succinate semialdehyde + L-Glutamate (R01648, EC 2.6.1.19). Catalysed by 4-aminobutyrate aminotransferase: puuE (NCTC11466_00109).
Step 3: Succinate semialdehyde <=> Succinate. Succinate semialdehyde + NAD+ + H2O <=> Succinate + NADH + H+ (R00713, EC 1.2.1.16, 1.2.1.24). Catalysed by succinate-semialdehyde dehydrogenase / glutarate-semialdehyde dehydrogenase: gabD; succinate-semialdehyde dehydrogenase: sad (NCTC11466_02308). Alternatively: Succinate semialdehyde + NADP+ + H2O <=> Succinate + NADPH + H+ (R00714, EC 1.2.1.16, 1.2.1.79). Catalysed by succinate-semialdehyde dehydrogenase / glutarate-semialdehyde dehydrogenase: gabD; succinate-semialdehyde dehydrogenase: sad.

## Reaction sequence 89 (genes listed for only part of it)
Step 1: Tetrahydrofolate <=> 5,10-Methylenetetrahydrofolate. 5,10-Methylenetetrahydrofolate + Glycine + H2O <=> Tetrahydrofolate + L-Serine (R00945, EC 2.1.2.1). Catalysed by glycine hydroxymethyltransferase: glyA (NCTC11466_00950).
Step 2: 5,10-Methylenetetrahydrofolate <=> 5,10-Methenyltetrahydrofolate. 5,10-Methylenetetrahydrofolate + NADP+ <=> 5,10-Methenyltetrahydrofolate + NADPH (R01220, EC 1.5.1.5). Catalysed by methylenetetrahydrofolate dehydrogenase (NADP+) / methenyltetrahydrofolate cyclohydrolase: folD (NCTC11466_03342).
Step 3: 5,10-Methenyltetrahydrofolate <=> 10-Formyltetrahydrofolate. 5,10-Methenyltetrahydrofolate + H2O <=> 10-Formyltetrahydrofolate + H+ (R01655, EC 3.5.4.9). Catalysed by methylenetetrahydrofolate dehydrogenase (NADP+) / methenyltetrahydrofolate cyclohydrolase: folD.
Step 4: 10-Formyltetrahydrofolate <=> Tetrahydrofolate. Reaction R00943. No gene is listed for this step.

## Reaction sequence 90 (genes listed for only part of it)
Step 1: Pyruvate <=> (R)-2-Methylmalate. Reaction R07399. No gene is listed for this step.
Step 2: (R)-2-Methylmalate <=> 2-Methylmaleate. (R)-2-Methylmalate <=> 2-Methylmaleate + H2O (R03896, EC 4.2.1.35). Catalysed by 3-isopropylmalate/(R)-2-methylmalate dehydratase large subunit: leuC1, leuC; 3-isopropylmalate/(R)-2-methylmalate dehydratase small subunit: leuD1_1, leuD1_2.
Step 3: 2-Methylmaleate <=> D-erythro-3-Methylmalate. 2-Methylmaleate + H2O <=> D-erythro-3-Methylmalate (R03898, EC 4.2.1.35). Catalysed by 3-isopropylmalate/(R)-2-methylmalate dehydratase large subunit: leuC1, leuC; 3-isopropylmalate/(R)-2-methylmalate dehydratase small subunit: leuD1_1, leuD1_2.
Step 4: D-erythro-3-Methylmalate <=> 2-Oxobutanoate. 2-Oxobutanoate + CO2 + NADH + H+ <=> D-erythro-3-Methylmalate + NAD+ (R00994, EC 1.1.1.85). Catalysed by 3-isopropylmalate dehydrogenase: leuB.

## Reaction sequence 91 (genes listed for only part of it)
Step 1: Triacylglycerol <=> 1,2-Diacyl-sn-glycerol. Triacylglycerol + H2O <=> 1,2-Diacyl-sn-glycerol + Fatty acid (R02250, EC 3.1.1.3). Catalysed by triacylglycerol lipase: lip (NCTC11466_00919).
Step 2: 1,2-Diacyl-sn-glycerol <=> 1-Acylglycerol. 1,2-Diacyl-sn-glycerol + H2O <=> 1-Acylglycerol + Fatty acid (R02687, EC 3.1.1.3). Catalysed by triacylglycerol lipase: lip.
Step 3: 1-Acylglycerol <=> Glycerol. Reaction R01351. No gene is listed for this step.

## Reaction sequence 92 (genes listed for only part of it)
Step 1: GMP <=> Guanosine. GMP + H2O <=> Guanosine + Orthophosphate (R01227, EC 3.1.3.5, 3.1.3.-). Catalysed by 5'-nucleotidase: nagD; 5'/3'-nucleotidase: surE_1, surE_2; 5'-nucleotidase / UDP-sugar diphosphatase: ushA; GMP/IMP 5'-nucleotidase: NCTC11466_00165.
Step 2: Guanosine <=> Guanine. Guanosine + Orthophosphate <=> Guanine + alpha-D-Ribose 1-phosphate (R02147, EC 2.4.2.1). Catalysed by purine-nucleoside phosphorylase: deoD_1, deoD_2; purine-nucleoside/S-methyl-5'-thioadenosine phosphorylase / adenosine deaminase: yfiH; purine/pyrimidine-nucleoside phosphorylase: NCTC11466_03565.
Step 3: Guanine <=> Xanthine. Reaction R01676. No gene is listed for this step.
Step 4: Xanthine <=> Urate. Reaction R02103 or R02107. No gene is listed for this step.

## Reaction sequence 93 (genes listed for only part of it)
Step 1: Sedoheptulose 7-phosphate <=> D-glycero-alpha-D-manno-Heptose 7-phosphate (R09769, EC 5.3.1.28). Catalysed by D-sedoheptulose 7-phosphate isomerase: gmhA.
Step 2: D-glycero-alpha-D-manno-Heptose 7-phosphate <=> D-glycero-alpha-D-manno-Heptose 1,7-bisphosphate. Reaction R09770. No gene is listed for this step.
Step 3: D-glycero-alpha-D-manno-Heptose 1,7-bisphosphate <=> D-glycero-alpha-D-manno-Heptose 1-phosphate. D-glycero-alpha-D-manno-Heptose 1,7-bisphosphate + H2O <=> D-glycero-alpha-D-manno-Heptose 1-phosphate + Orthophosphate (R09771, EC 3.1.3.83). Catalysed by D-glycero-D-manno-heptose 1,7-bisphosphate phosphatase: gmhB.
Step 4: D-glycero-alpha-D-manno-Heptose 1-phosphate <=> GDP-D-glycero-alpha-D-manno-heptose. Reaction R09772. No gene is listed for this step.

## Further reactions
  3-Oxopropanoate <=> 3-Hydroxypropanoate. 3-Hydroxypropanoate + NADP+ <=> 3-Oxopropanoate + NADPH + H+ (R09289, EC 1.1.1.-). Catalysed by 3-hydroxy acid dehydrogenase / malonic semialdehyde reductase: ydfG (NCTC11466_02371).
  3-Hydroxypropionyl-CoA <=> Propenoyl-CoA. 3-Hydroxypropionyl-CoA <=> Propenoyl-CoA + H2O (R03045, EC 4.2.1.17). Catalysed by 3-hydroxyacyl-CoA dehydrogenase / enoyl-CoA hydratase / 3-hydroxybutyryl-CoA epimerase: fadJ; 3-hydroxyacyl-CoA dehydrogenase / enoyl-CoA hydratase / 3-hydroxybutyryl-CoA epimerase / enoyl-CoA isomerase: fadB.
  Propenoyl-CoA <=> Propanoyl-CoA. Propanoyl-CoA + NADP+ <=> Propenoyl-CoA + NADPH + H+ (R00919, EC 1.3.1.-). Catalysed by acrylyl-CoA reductase (NADPH): yhdH (NCTC11466_00292).
  Propanoyl-CoA <=> (S)-Methylmalonyl-CoA. ATP + Propanoyl-CoA + HCO3- <=> ADP + Orthophosphate + (S)-Methylmalonyl-CoA (R01859, EC 6.4.1.3). Catalysed by acetyl-CoA/propionyl-CoA/long-chain acyl-CoA carboxylase, biotin carboxylase, biotin carboxyl carrier protein: accC_2.
  2-Hydroxymuconate <=> gamma-Oxalocrotonate (R03966, EC 5.3.2.6). Catalysed by 4-oxalocrotonate tautomerase: NCTC11466_01990, pptA (NCTC11466_02247).
  Acetaldehyde <=> Acetyl-CoA. Acetaldehyde + CoA + NAD+ <=> Acetyl-CoA + NADH + H+ (R00228, EC 1.2.1.10). Catalysed by acetaldehyde dehydrogenase / alcohol dehydrogenase: adhE (NCTC11466_01951).
  2-Hydroxy-5-methyl-cis,cis-muconate <=> 2-Oxo-5-methyl-cis-muconate (R05389, EC 5.3.2.6). Catalysed by 4-oxalocrotonate tautomerase: NCTC11466_01990, pptA.
  3-Oxo-OPC8-CoA <=> OPC6-CoA. OPC6-CoA + Acetyl-CoA <=> CoA + 3-Oxo-OPC8-CoA (R07891, EC 2.3.1.16). Catalysed by acetyl-CoA acyltransferase: fadI, fadA.
  3-Oxo-OPC6-CoA <=> OPC4-CoA. OPC4-CoA + Acetyl-CoA <=> CoA + 3-Oxo-OPC6-CoA (R07895, EC 2.3.1.16). Catalysed by acetyl-CoA acyltransferase: fadI, fadA.
  3-Oxo-OPC4-CoA <=> (+)-7-Isojasmonic acid CoA. (+)-7-Isojasmonic acid CoA + Acetyl-CoA <=> CoA + 3-Oxo-OPC4-CoA (R07899, EC 2.3.1.16). Catalysed by acetyl-CoA acyltransferase: fadI, fadA.
  2-Oxoglutarate <=> L-Glutamate. L-Glutamate + NADP+ + H2O <=> 2-Oxoglutarate + Ammonia + NADPH + H+ (R00248, EC 1.4.1.13, 1.4.1.4). Catalysed by glutamate dehydrogenase (NADP+): gdhA (NCTC11466_03405); glutamate synthase (NADPH) large chain: gltB (NCTC11466_00320); glutamate synthase (NADPH) small chain: gltD_1 (NCTC11466_00319).
  trans-Anhydromevalonate 5-phosphate <=> Isopentenyl phosphate. trans-Anhydromevalonate 5-phosphate <=> Isopentenyl phosphate + CO2 (R12895, EC 4.1.1.126). Catalysed by flavin prenyltransferase: pad1.
  L-Lysine <=> D-Lysine (R00460, EC 5.1.1.10). Catalysed by amino-acid racemase: ygeA (NCTC11466_00668).
  (R)-2-Hydroxyglutarate <=> 2-Oxoglutarate (R13036, EC 1.1.-.-). Catalysed by (R)-2-hydroxyglutarate dehydrogenase: NCTC11466_02621.
  Hydroxypyruvate <=> D-Glycerate. D-Glycerate + NAD+ <=> Hydroxypyruvate + NADH + H+ (R01388, EC 1.1.1.81). Catalysed by glyoxylate/hydroxypyruvate/2-ketogluconate reductase: ghrB (NCTC11466_04685); glyoxylate/hydroxypyruvate reductase: ghrA (NCTC11466_02878).
  D-Glycerate <=> 2-Phospho-D-glycerate. D-Glycerate + ATP <=> 2-Phospho-D-glycerate + ADP (R08572, EC 2.7.1.165). Catalysed by glycerate 2-kinase: glxK_1 (NCTC11466_00326), glxK_2 (NCTC11466_04584).
  2-Phosphoglycolate <=> Glycolate. 2-Phosphoglycolate + H2O <=> Glycolate + Orthophosphate (R01334, EC 3.1.3.18). Catalysed by phosphoglycolate phosphatase: gph (NCTC11466_00179).

The pathway described above: Metabolic pathways - Cedecea lapagei
KEGG pathway clap01100
